Dioxin degradation in Chlorobium phaeobacteroides (strain DSM 266)
Subsystem of Path2Models BMID000000140762, a genome-scale metabolic model of Chlorobium phaeobacteroides (strain DSM 266). It holds 2 reactions and 2 genes.
The model assigns no subsystems; reactions are grouped by the KEGG pathway of their KEGG reaction, so a group may be only a fragment of its pathway. Arrows are two-way because the pipeline did not curate directions.

reaction | equation | compartment | EC | gene rule | PMID
MNXR59375_i: 4-Oxalocrotonate carboxy-lyase | H(+) + (3E)-2-oxohex-3-enedioate <-> CO(2) + 2-Hydroxy-2,4-pentadienoate | intracellular | 4.1.1.77 | - | -
MNXR353_i: acetaldehyde:NAD+ oxidoreductase (CoA-acetylating) | H(+) + NADH(2-) + acetyl-CoA(4-) <-> CoA + acetaldehyde + NAD(+) | intracellular | 1.2.1.10 | MetaCyc_GHX4_2110_MONOMER or MetaCyc_GHX4_2199_MONOMER | -

Genes: MetaCyc_GHX4_2110_MONOMER, MetaCyc_GHX4_2199_MONOMER